A KEGG organism pathway
Organism: Acinetobacter baumannii AB030 (Prokaryotes > Bacteria > other Gammaproteobacteria > Acinetobacter) (part 3 of 7)
Genes are placed on KEGG's reference pathway by orthology. The organism may not use every step.

[Reaction sequence 28]
1) D-Fructose 6-phosphate + D-Glyceraldehyde 3-phosphate <=> D-Erythrose 4-phosphate + D-Xylulose 5-phosphate (R01067, EC 2.2.1.1). Catalysed by transketolase: IX87_00680, IX87_00685, IX87_02535.
2) D-Erythrose 4-phosphate + D-Fructose 6-phosphate <=> Sedoheptulose 7-phosphate + D-Glyceraldehyde 3-phosphate. Sedoheptulose 7-phosphate + D-Glyceraldehyde 3-phosphate <=> D-Erythrose 4-phosphate + D-Fructose 6-phosphate (R08575, EC 2.2.1.2). Catalysed by transaldolase: IX87_06280.
3) Sedoheptulose 7-phosphate + D-Glyceraldehyde 3-phosphate <=> D-Ribose 5-phosphate + D-Xylulose 5-phosphate (R01641, EC 2.2.1.1). Catalysed by transketolase: IX87_00680, IX87_00685, IX87_02535.
4) D-Xylulose 5-phosphate <=> D-Ribulose 5-phosphate. D-Ribulose 5-phosphate <=> D-Xylulose 5-phosphate (R01529, EC 5.1.3.1). Catalysed by ribulose-phosphate 3-epimerase: IX87_17755.
5) D-Ribulose 5-phosphate <=> D-Ribose 5-phosphate. D-Ribose 5-phosphate <=> D-Ribulose 5-phosphate (R01056, EC 5.3.1.6). Catalysed by ribose 5-phosphate isomerase A: IX87_21035.

[Reaction sequence 29]
1) Pantothenate <=> D-4'-Phosphopantothenate. ATP + Pantothenate <=> ADP + D-4'-Phosphopantothenate (R03018, EC 2.7.1.33). Catalysed by type III pantothenate kinase: IX87_18290.
2) D-4'-Phosphopantothenate <=> (R)-4'-Phosphopantothenoyl-L-cysteine. CTP + D-4'-Phosphopantothenate + L-Cysteine <=> CMP + Diphosphate + (R)-4'-Phosphopantothenoyl-L-cysteine (R04231, EC 6.3.2.5). Catalysed by phosphopantothenoylcysteine decarboxylase / phosphopantothenate---cysteine ligase: IX87_11520.
3) (R)-4'-Phosphopantothenoyl-L-cysteine <=> Pantetheine 4'-phosphate. (R)-4'-Phosphopantothenoyl-L-cysteine <=> Pantetheine 4'-phosphate + CO2 (R03269, EC 4.1.1.36). Catalysed by phosphopantothenoylcysteine decarboxylase / phosphopantothenate---cysteine ligase: IX87_11520.
4) Pantetheine 4'-phosphate <=> Dephospho-CoA. ATP + Pantetheine 4'-phosphate <=> Diphosphate + Dephospho-CoA (R03035, EC 2.7.7.3). Catalysed by pantetheine-phosphate adenylyltransferase: IX87_01935.
5) Dephospho-CoA <=> CoA. ATP + Dephospho-CoA <=> ADP + CoA (R00130, EC 2.7.1.24). Catalysed by dephospho-CoA kinase: IX87_16190.

[Reaction sequence 30]
1) Pimeloyl-[acyl-carrier protein] <=> 8-Amino-7-oxononanoate. Pimeloyl-[acyl-carrier protein] + L-Alanine <=> 8-Amino-7-oxononanoate + Acyl-carrier protein + CO2 (R10124, EC 2.3.1.47). Catalysed by 8-amino-7-oxononanoate synthase: IX87_18365.
2) New starting compound: Pimeloyl-CoA <=> 8-Amino-7-oxononanoate. Pimeloyl-CoA + L-Alanine <=> 8-Amino-7-oxononanoate + CoA + CO2 (R03210, EC 2.3.1.47). Catalysed by 8-amino-7-oxononanoate synthase: IX87_18365.
3) 8-Amino-7-oxononanoate <=> 7,8-Diaminononanoate. S-Adenosyl-L-methionine + 8-Amino-7-oxononanoate <=> S-Adenosyl-4-methylthio-2-oxobutanoate + 7,8-Diaminononanoate (R03231, EC 2.6.1.62). Catalysed by adenosylmethionine---8-amino-7-oxononanoate aminotransferase: IX87_18360.
4) 7,8-Diaminononanoate <=> Dethiobiotin. ATP + 7,8-Diaminononanoate + CO2 <=> ADP + Orthophosphate + Dethiobiotin (R03182, EC 6.3.3.3). Catalysed by dethiobiotin synthetase: IX87_18375.
5) Dethiobiotin <=> Biotin. Dethiobiotin + Sulfur donor + 2 S-Adenosyl-L-methionine + 2 e- + 2 H+ <=> Biotin + 2 L-Methionine + 2 5'-Deoxyadenosine (R01078, EC 2.8.1.6). Catalysed by biotin synthase: IX87_02595.

[Reaction sequence 31]
1) 3,4-Dihydroxyphenylacetate <=> 2-Hydroxy-5-carboxymethylmuconate semialdehyde. 3,4-Dihydroxyphenylacetate + Oxygen <=> 2-Hydroxy-5-carboxymethylmuconate semialdehyde (R03303, EC 1.13.11.15). Catalysed by 3,4-dihydroxyphenylacetate 2,3-dioxygenase: IX87_20475.
2) 2-Hydroxy-5-carboxymethylmuconate semialdehyde <=> 5-Carboxymethyl-2-hydroxymuconate. 2-Hydroxy-5-carboxymethylmuconate semialdehyde + NAD+ + H2O <=> 5-Carboxymethyl-2-hydroxymuconate + NADH + H+ (R04418, EC 1.2.1.60). Catalysed by 5-carboxymethyl-2-hydroxymuconic-semialdehyde dehydrogenase: IX87_20480.
3) 5-Carboxymethyl-2-hydroxymuconate <=> 5-Carboxy-2-oxohept-3-enedioate (R04379, EC 5.3.3.10). Catalysed by 5-carboxymethyl-2-hydroxymuconate isomerase: IX87_06465, IX87_20470.
4) 5-Carboxy-2-oxohept-3-enedioate <=> 2-Hydroxyhepta-2,4-dienedioate. 5-Carboxy-2-oxohept-3-enedioate <=> 2-Hydroxyhepta-2,4-dienedioate + CO2 (R04380, EC 4.1.1.68). Catalysed by 5-oxopent-3-ene-1,2,5-tricarboxylate decarboxylase / 2-hydroxyhepta-2,4-diene-1,7-dioate isomerase: IX87_20485, IX87_20490.
5) 2-Hydroxyhepta-2,4-dienedioate <=> 2-Oxohept-3-enedioate. 2-Oxohept-3-enedioate <=> 2-Hydroxyhepta-2,4-dienedioate (R04134, EC 5.3.3.-). Catalysed by 5-oxopent-3-ene-1,2,5-tricarboxylate decarboxylase / 2-hydroxyhepta-2,4-diene-1,7-dioate isomerase: IX87_20485, IX87_20490.

[Reaction sequence 32]
1) L-Arginine <=> N2-Succinyl-L-arginine. Succinyl-CoA + L-Arginine <=> CoA + N2-Succinyl-L-arginine (R00832, EC 2.3.1.109). Catalysed by arginine N-succinyltransferase: IX87_05425, IX87_12420.
2) N2-Succinyl-L-arginine <=> N2-Succinyl-L-ornithine. N2-Succinyl-L-arginine + 2 H2O <=> N2-Succinyl-L-ornithine + CO2 + 2 Ammonia (R04189, EC 3.5.3.23). Catalysed by succinylarginine dihydrolase: IX87_12410.
3) N2-Succinyl-L-ornithine <=> N-Succinyl-L-glutamate 5-semialdehyde. N2-Succinyl-L-ornithine + 2-Oxoglutarate <=> N-Succinyl-L-glutamate 5-semialdehyde + L-Glutamate (R04217, EC 2.6.1.81). Catalysed by succinylornithine aminotransferase: argD (IX87_05430), argD (IX87_12425).
4) N-Succinyl-L-glutamate 5-semialdehyde <=> N-Succinyl-L-glutamate. N-Succinyl-L-glutamate 5-semialdehyde + NAD+ + H2O <=> N-Succinyl-L-glutamate + NADH + H+ (R05049, EC 1.2.1.71). Catalysed by succinylglutamic semialdehyde dehydrogenase: astD (IX87_12415).
5) N-Succinyl-L-glutamate <=> L-Glutamate. N-Succinyl-L-glutamate + H2O <=> L-Glutamate + Succinate (R00411, EC 3.5.1.96). Catalysed by succinylglutamate desuccinylase: IX87_12405.

[Reaction sequence 33]
1) IMP <=> N6-(1,2-Dicarboxyethyl)-AMP. GTP + IMP + L-Aspartate <=> GDP + Orthophosphate + N6-(1,2-Dicarboxyethyl)-AMP (R01135, EC 6.3.4.4). Catalysed by adenylosuccinate synthase: IX87_04750.
2) N6-(1,2-Dicarboxyethyl)-AMP <=> AMP. N6-(1,2-Dicarboxyethyl)-AMP <=> Fumarate + AMP (R01083, EC 4.3.2.2). Catalysed by adenylosuccinate lyase: IX87_08865.
3) AMP <=> ADP. ATP + AMP <=> 2 ADP (R00127, EC 2.7.4.3). Catalysed by adenylate kinase: IX87_00385.
4) ADP <=> ATP. ATP + NDP <=> ADP + Nucleoside triphosphate (R00331, EC 2.7.4.6). Catalysed by nucleoside-diphosphate kinase: IX87_17090.

[Reaction sequence 34]
1) D-Ribulose 5-phosphate <=> D-Arabinose 5-phosphate. D-Arabinose 5-phosphate <=> D-Ribulose 5-phosphate (R01530, EC 5.3.1.13). Catalysed by arabinose-5-phosphate isomerase: IX87_04370.
2) D-Arabinose 5-phosphate <=> 3-Deoxy-D-manno-octulosonate 8-phosphate. 3-Deoxy-D-manno-octulosonate 8-phosphate + Orthophosphate <=> Phosphoenolpyruvate + D-Arabinose 5-phosphate + H2O (R03254, EC 2.5.1.55). Catalysed by 2-dehydro-3-deoxyphosphooctonate aldolase (KDO 8-P synthase): IX87_20945.
3) 3-Deoxy-D-manno-octulosonate 8-phosphate <=> 3-Deoxy-D-manno-octulosonate. 3-Deoxy-D-manno-octulosonate 8-phosphate + H2O <=> 3-Deoxy-D-manno-octulosonate + Orthophosphate (R03350, EC 3.1.3.45). Catalysed by 3-deoxy-D-manno-octulosonate 8-phosphate phosphatase (KDO 8-P phosphatase): IX87_04365.
4) 3-Deoxy-D-manno-octulosonate <=> CMP-3-deoxy-D-manno-octulosonate. CTP + 3-Deoxy-D-manno-octulosonate <=> Diphosphate + CMP-3-deoxy-D-manno-octulosonate (R03351, EC 2.7.7.38). Catalysed by 3-deoxy-manno-octulosonate cytidylyltransferase (CMP-KDO synthetase): IX87_02335.

[Reaction sequence 35 (genes listed for only part of it)]
1) L-Histidine <=> Urocanate. L-Histidine <=> Urocanate + Ammonia (R01168, EC 4.3.1.3). Catalysed by histidine ammonia-lyase: IX87_14060.
2) Urocanate <=> 4-Imidazolone-5-propanoate. 4-Imidazolone-5-propanoate <=> Urocanate + H2O (R02914, EC 4.2.1.49). Catalysed by urocanate hydratase: IX87_14065.
3) 4-Imidazolone-5-propanoate <=> N-Formimino-L-glutamate. 4-Imidazolone-5-propanoate + H2O <=> N-Formimino-L-glutamate (R02288, EC 3.5.2.7). Catalysed by imidazolonepropionase: IX87_14050.
4) N-Formimino-L-glutamate <=> N-Formyl-L-glutamate. Reaction R02286. No gene is listed for this step.
5) N-Formyl-L-glutamate <=> L-Glutamate. Reaction R00525. No gene is listed for this step.
* Alternative to steps 4-5: N-Formimino-L-glutamate <=> L-Glutamate. N-Formimino-L-glutamate + H2O <=> L-Glutamate + Formamide (R02285, EC 3.5.3.8). Catalysed by formiminoglutamase: IX87_14045.

[Reaction sequence 36]
1) Catechol <=> cis,cis-Muconate. Catechol + Oxygen <=> cis,cis-Muconate (R00817, EC 1.13.11.1). Catalysed by catechol 1,2-dioxygenase: IX87_20700.
2) cis,cis-Muconate <=> (S)-5-Oxo-2,5-dihydrofuran-2-acetate (R06989, EC 5.5.1.1). Catalysed by muconate cycloisomerase: IX87_20690.
3) (S)-5-Oxo-2,5-dihydrofuran-2-acetate <=> 2-Oxo-2,3-dihydrofuran-5-acetate (R06990, EC 5.3.3.4). Catalysed by muconolactone D-isomerase: IX87_20695.
4) 2-Oxo-2,3-dihydrofuran-5-acetate <=> 3-Oxoadipate. 2-Oxo-2,3-dihydrofuran-5-acetate + H2O <=> 3-Oxoadipate (R02991, EC 3.1.1.24). Catalysed by 3-oxoadipate enol-lactonase: IX87_20720, IX87_20900.

[Reaction sequence 37]
1) 3-Methyl-2-oxobutanoic acid + Acetyl-CoA <=> alpha-Isopropylmalate. alpha-Isopropylmalate + CoA <=> Acetyl-CoA + 3-Methyl-2-oxobutanoic acid + H2O (R01213, EC 2.3.3.13). Catalysed by 2-isopropylmalate synthase: IX87_16965.
2) alpha-Isopropylmalate => (2R,3S)-3-Isopropylmalate. alpha-Isopropylmalate <=> 2-Isopropylmaleate + H2O (R03968, EC 4.2.1.33). Catalysed by 3-isopropylmalate/(R)-2-methylmalate dehydratase large subunit: IX87_16645; 3-isopropylmalate/(R)-2-methylmalate dehydratase small subunit: IX87_16650. Then: (2R,3S)-3-Isopropylmalate <=> 2-Isopropylmaleate + H2O (R04001, EC 4.2.1.33). Catalysed by 3-isopropylmalate/(R)-2-methylmalate dehydratase large subunit: IX87_16645; 3-isopropylmalate/(R)-2-methylmalate dehydratase small subunit: IX87_16650.
3) (2R,3S)-3-Isopropylmalate <=> 4-Methyl-2-oxopentanoate. (2R,3S)-3-Isopropylmalate + NAD+ <=> (2S)-2-Isopropyl-3-oxosuccinate + NADH + H+ (R04426, EC 1.1.1.85). Catalysed by 3-isopropylmalate dehydrogenase: IX87_16660. Then: 4-Methyl-2-oxopentanoate + CO2 <=> (2S)-2-Isopropyl-3-oxosuccinate (R01652). Non-enzymatic.

[Reaction sequence 38]
1) Octanoyl-[acp] <=> [Lipoyl-carrier protein E2]-N6-octanoyl-L-lysine. Octanoyl-[acp] + Lipoyl-carrier protein E2 <=> [Lipoyl-carrier protein E2]-N6-octanoyl-L-lysine + Acyl-carrier protein (R12427, EC 2.3.1.181). Catalysed by lipoyl(octanoyl) transferase: IX87_10165.
2) [Lipoyl-carrier protein E2]-N6-octanoyl-L-lysine <=> Enzyme N6-(dihydrolipoyl)lysine. [Lipoyl-carrier protein E2]-N6-octanoyl-L-lysine + [Fe-S] cluster scaffold protein carrying a [4Fe-4S]2+ cluster + 2 S-Adenosyl-L-methionine + 2 Reduced [2Fe-2S] ferredoxin + 8 H+ <=> Enzyme N6-(dihydrolipoyl)lysine + [Fe-S] cluster scaffold protein + 2 Hydrogen sulfide + 4 Fe2+ + 2 L-Methionine + 2 5'-Deoxyadenosine + 2 Oxidized [2Fe-2S] ferredoxin (R12423, EC 2.8.1.8). Catalysed by lipoyl synthase: IX87_08025, IX87_19385.
3) From the substrate of step 1: Octanoyl-[acp] <=> [Glycine cleavage system H]-N6-octanoyl-L-lysine. Octanoyl-[acp] + Glycine cleavage system H <=> [Glycine cleavage system H]-N6-octanoyl-L-lysine + Acyl-carrier protein (R12428, EC 2.3.1.181). Catalysed by lipoyl(octanoyl) transferase: IX87_10165.
4) [Glycine cleavage system H]-N6-octanoyl-L-lysine <=> Dihydrolipoylprotein. [Glycine cleavage system H]-N6-octanoyl-L-lysine + [Fe-S] cluster scaffold protein carrying a [4Fe-4S]2+ cluster + 2 S-Adenosyl-L-methionine + 2 Reduced [2Fe-2S] ferredoxin + 8 H+ <=> Dihydrolipoylprotein + [Fe-S] cluster scaffold protein + 2 Hydrogen sulfide + 4 Fe2+ + 2 L-Methionine + 2 5'-Deoxyadenosine + 2 Oxidized [2Fe-2S] ferredoxin (R12424, EC 2.8.1.8). Catalysed by lipoyl synthase: IX87_08025, IX87_19385.

[Reaction sequence 39]
1) UDP-N-acetyl-alpha-D-glucosamine <=> UDP-2-acetamido-2,6-dideoxy-beta-L-arabino-hexos-4-ulose. UDP-N-acetyl-alpha-D-glucosamine <=> UDP-2-acetamido-2,6-dideoxy-beta-L-arabino-hexos-4-ulose + H2O (R09697, EC 4.2.1.115). Catalysed by UDP-N-acetylglucosamine 4,6-dehydratase: IX87_14880.
2) UDP-2-acetamido-2,6-dideoxy-beta-L-arabino-hexos-4-ulose <=> UDP-2-acetamido-2,6-dideoxy-beta-L-lyxo-4-hexulose (R12553, EC 1.1.1.367). Catalysed by UDP-2-acetamido-2,6-beta-L-arabino-hexul-4-ose reductase: IX87_14885.
3) UDP-2-acetamido-2,6-dideoxy-beta-L-lyxo-4-hexulose <=> UDP-2-acetamido-2,6-dideoxy-beta-L-talose. UDP-2-acetamido-2,6-dideoxy-beta-L-lyxo-4-hexulose + NADPH + H+ <=> UDP-2-acetamido-2,6-dideoxy-beta-L-talose + NADP+ (R12552, EC 1.1.1.367). Catalysed by UDP-2-acetamido-2,6-beta-L-arabino-hexul-4-ose reductase: IX87_14885.
4) UDP-2-acetamido-2,6-dideoxy-beta-L-talose <=> UDP-N-acetyl-beta-L-fucosamine (R10676, EC 5.1.3.28). Catalysed by UDP-N-acetyl-L-fucosamine synthase: IX87_14890.

[Reaction sequence 40]
1) Hydroxyproline <=> cis-4-Hydroxy-D-proline (R03296, EC 5.1.1.8). Catalysed by 4-hydroxyproline epimerase: IX87_03820.
2) cis-4-Hydroxy-D-proline <=> 1-Pyrroline-4-hydroxy-2-carboxylate. cis-4-Hydroxy-D-proline + Acceptor <=> 1-Pyrroline-4-hydroxy-2-carboxylate + Reduced acceptor (R11428, EC 1.5.99.-). Catalysed by D-hydroxyproline dehydrogenase subunit beta: IX87_03815; D-hydroxyproline dehydrogenase subunit alpha: IX87_03805; D-hydroxyproline dehydrogenase subunit gamma: IX87_03810.
3) 1-Pyrroline-4-hydroxy-2-carboxylate <=> 2,5-Dioxopentanoate. 1-Pyrroline-4-hydroxy-2-carboxylate + H2O <=> 2,5-Dioxopentanoate + Ammonia (R02280, EC 3.5.4.22). Catalysed by 1-pyrroline-4-hydroxy-2-carboxylate deaminase: IX87_03835.
4) 2,5-Dioxopentanoate <=> 2-Oxoglutarate. 2,5-Dioxopentanoate + NADP+ + H2O <=> 2-Oxoglutarate + NADPH + H+ (R00264, EC 1.2.1.26). Catalysed by 2,5-dioxopentanoate dehydrogenase: IX87_03790, IX87_05345, IX87_20425, IX87_20655.

[Reaction sequence 41]
1) GMP <=> Guanosine. GMP + H2O <=> Guanosine + Orthophosphate (R01227, EC 3.1.3.5, 3.1.3.-). Catalysed by 5'-nucleotidase: IX87_19710; 5'/3'-nucleotidase: IX87_08825; GMP/IMP 5'-nucleotidase: IX87_21595.
2) Guanosine <=> Guanine. Guanosine + Orthophosphate <=> Guanine + alpha-D-Ribose 1-phosphate (R02147, EC 2.4.2.1). Catalysed by purine-nucleoside/S-methyl-5'-thioadenosine phosphorylase / adenosine deaminase: IX87_18535; purine/pyrimidine-nucleoside phosphorylase: IX87_16175.
3) Guanine <=> Xanthine. Guanine + H2O <=> Xanthine + Ammonia (R01676, EC 3.5.4.3). Catalysed by guanine deaminase: IX87_03880, IX87_14515.
4) Xanthine <=> Urate. Reaction R02103 (IX87_08565, IX87_08560), as in step 1 of reaction sequence 22.

[Reaction sequence 42]
1) 5-(2-Hydroxyethyl)-4-methylthiazole <=> 4-Methyl-5-(2-phosphooxyethyl)thiazole. ATP + 5-(2-Hydroxyethyl)-4-methylthiazole <=> ADP + 4-Methyl-5-(2-phosphooxyethyl)thiazole (R04448, EC 2.7.1.50). Catalysed by hydroxyethylthiazole kinase: IX87_06460.
2) New starting compound: 4-Amino-5-hydroxymethyl-2-methylpyrimidine <=> 4-Amino-2-methyl-5-(phosphooxymethyl)pyrimidine. ATP + 4-Amino-5-hydroxymethyl-2-methylpyrimidine <=> ADP + 4-Amino-2-methyl-5-(phosphooxymethyl)pyrimidine (R03471, EC 2.7.1.49). Catalysed by hydroxymethylpyrimidine/phosphomethylpyrimidine kinase: IX87_18435.
3) 4-Amino-2-methyl-5-(phosphooxymethyl)pyrimidine <=> 4-Amino-5-hydroxymethyl-2-methylpyrimidine diphosphate. ATP + 4-Amino-2-methyl-5-(phosphooxymethyl)pyrimidine <=> ADP + 4-Amino-5-hydroxymethyl-2-methylpyrimidine diphosphate (R04509, EC 2.7.4.7). Catalysed by hydroxymethylpyrimidine/phosphomethylpyrimidine kinase: IX87_18435.
4) 4-Amino-5-hydroxymethyl-2-methylpyrimidine diphosphate + 4-Methyl-5-(2-phosphooxyethyl)thiazole <=> Thiamin monophosphate. 4-Amino-5-hydroxymethyl-2-methylpyrimidine diphosphate + 4-Methyl-5-(2-phosphooxyethyl)thiazole <=> Diphosphate + Thiamin monophosphate (R03223, EC 2.5.1.3). Catalysed by thiamine-phosphate pyrophosphorylase: IX87_08990.

[Reaction sequence 43]
1) UDP-N-acetyl-alpha-D-glucosamine <=> UDP-N-acetyl-2-amino-2-deoxy-D-glucuronate. UDP-N-acetyl-alpha-D-glucosamine + 2 NAD+ + H2O <=> UDP-N-acetyl-2-amino-2-deoxy-D-glucuronate + 2 NADH + 2 H+ (R00421, EC 1.1.1.136). Catalysed by UDP-N-acetyl-D-glucosamine/UDP-N-acetyl-D-galactosamine dehydrogenase: IX87_14850.
2) UDP-N-acetyl-2-amino-2-deoxy-D-glucuronate <=> UDP-N-acetyl-D-galactosaminuronic acid (R08706, EC 5.1.3.45). Catalysed by UDP-N-acetylglucosamine/UDP-N-acetyl-alpha-D-glucosaminouronate 4-epimerase: IX87_14855.
3) From the substrate of step 1: UDP-N-acetyl-alpha-D-glucosamine <=> UDP-N-acetyl-D-galactosamine (R00418, EC 5.1.3.7). Catalysed by UDP-N-acetylglucosamine/UDP-N-acetyl-alpha-D-glucosaminouronate 4-epimerase: IX87_14855.
4) UDP-N-acetyl-D-galactosamine <=> UDP-N-acetyl-D-galactosaminuronic acid. UDP-N-acetyl-D-galactosamine + 2 NAD+ + H2O <=> UDP-N-acetyl-D-galactosaminuronic acid + 2 NADH + 2 H+ (R06894, EC 1.1.1.-). Catalysed by UDP-N-acetyl-D-glucosamine/UDP-N-acetyl-D-galactosamine dehydrogenase: IX87_14850.

[Reaction sequence 44]
1) 1,6-Anhydro-N-acetyl-beta-muramate <=> N-Acetylmuramic acid 6-phosphate. ATP + 1,6-Anhydro-N-acetyl-beta-muramate + H2O <=> ADP + N-Acetylmuramic acid 6-phosphate (R12755, EC 2.7.1.170). Catalysed by anhydro-N-acetylmuramic acid kinase: IX87_14385.
2) N-Acetylmuramic acid 6-phosphate <=> N-Acetylmuramate. N-Acetylmuramic acid 6-phosphate + H2O <=> N-Acetylmuramate + Orthophosphate (R11785, EC 3.1.3.105). Catalysed by N-acetyl-D-muramate 6-phosphate phosphatase: IX87_14755.
3) N-Acetylmuramate <=> N-Acetylmuramic acid alpha-1-phosphate. N-Acetylmuramate + ATP <=> N-Acetylmuramic acid alpha-1-phosphate + ADP (R11024, EC 2.7.1.221). Catalysed by N-acetylmuramate 1-kinase: IX87_02380.
4) N-Acetylmuramic acid alpha-1-phosphate <=> UDP-N-acetylmuramate. N-Acetylmuramic acid alpha-1-phosphate + UTP <=> UDP-N-acetylmuramate + Diphosphate (R11025, EC 2.7.7.99). Catalysed by N-acetyl-alpha-D-muramate 1-phosphate uridylyltransferase: IX87_02375.

[Reaction sequence 45]
1) 3-Phospho-D-glycerate <=> 3-Phosphonooxypyruvate. 3-Phospho-D-glycerate + NAD+ <=> 3-Phosphonooxypyruvate + NADH + H+ (R01513, EC 1.1.1.95). Catalysed by D-3-phosphoglycerate dehydrogenase / 2-oxoglutarate reductase: IX87_12540.
2) 3-Phosphonooxypyruvate <=> O-Phospho-L-serine. O-Phospho-L-serine + 2-Oxoglutarate <=> 3-Phosphonooxypyruvate + L-Glutamate (R04173, EC 2.6.1.52). Catalysed by phosphoserine aminotransferase: IX87_09590.
3) O-Phospho-L-serine <=> L-Serine. O-Phospho-L-serine + H2O <=> L-Serine + Orthophosphate (R00582, EC 3.1.3.3). Catalysed by phosphoserine phosphatase: IX87_13985; phosphoserine / homoserine phosphotransferase: IX87_10715.

[Reaction sequence 46]
1) Chorismate <=> Prephenate (R01715, EC 5.4.99.5). Catalysed by chorismate mutase: IX87_06425; chorismate mutase / prephenate dehydratase: IX87_07485.
2) Prephenate <=> Phenylpyruvate. Prephenate <=> Phenylpyruvate + H2O + CO2 (R01373, EC 4.2.1.51). Catalysed by chorismate mutase / prephenate dehydratase: IX87_07485.
3) Phenylpyruvate <=> L-Phenylalanine. L-Phenylalanine + 2-Oxoglutarate <=> Phenylpyruvate + L-Glutamate (R00694, EC 2.6.1.1, 2.6.1.57, 2.6.1.9). Catalysed by aspartate aminotransferase: IX87_09215; histidinol-phosphate aminotransferase: IX87_17675; aromatic-amino-acid transaminase: IX87_14970.

[Reaction sequence 47]
1) Chorismate <=> Prephenate. Reaction R01715 (IX87_06425, IX87_07485), as in step 1 of reaction sequence 46.
2) Prephenate <=> L-Arogenate. Oxaloacetate + L-Arogenate <=> L-Aspartate + Prephenate (R01731, EC 2.6.1.57). Catalysed by aromatic-amino-acid transaminase: IX87_14970.
3) L-Arogenate <=> L-Tyrosine. L-Arogenate + NAD+ <=> L-Tyrosine + CO2 + NADH + H+ (R00732, EC 1.3.1.43). Catalysed by cyclohexadieny/prephenate dehydrogenase / 3-phosphoshikimate 1-carboxyvinyltransferase: IX87_07480.

[Reaction sequence 48]
1) L-Glutamate <=> L-Glutamyl 5-phosphate. ATP + L-Glutamate <=> ADP + L-Glutamyl 5-phosphate (R00239, EC 2.7.2.11). Catalysed by glutamate 5-kinase: IX87_09150.
2) L-Glutamyl 5-phosphate <=> L-Glutamate 5-semialdehyde. L-Glutamate 5-semialdehyde + Orthophosphate + NADP+ <=> L-Glutamyl 5-phosphate + NADPH + H+ (R03313, EC 1.2.1.41). Catalysed by glutamate-5-semialdehyde dehydrogenase: IX87_17050.
3) L-Glutamate 5-semialdehyde <=> (S)-1-Pyrroline-5-carboxylate. L-Glutamate 5-semialdehyde <=> (S)-1-Pyrroline-5-carboxylate + H2O (R03314). Non-enzymatic.
4) (S)-1-Pyrroline-5-carboxylate <=> L-Proline. L-Proline + NADP+ <=> (S)-1-Pyrroline-5-carboxylate + NADPH + H+ (R01251, EC 1.5.1.2). Catalysed by pyrroline-5-carboxylate reductase: IX87_04430, IX87_17550.

[Reaction sequence 49]
1) Choline <=> Betaine aldehyde. Choline + Acceptor <=> Betaine aldehyde + Reduced acceptor (R01025, EC 1.1.99.1). Catalysed by choline dehydrogenase: IX87_00900, IX87_20025, IX87_20085.
2) Betaine aldehyde <=> Betaine. Betaine aldehyde + NAD+ + H2O <=> Betaine + NADH + 2 H+ (R02565, EC 1.2.1.8). Catalysed by betaine-aldehyde dehydrogenase: IX87_00895, IX87_05440. Alternatively: Betaine aldehyde + NADP+ + H2O <=> Betaine + NADPH + 2 H+ (R02566, EC 1.2.1.8). Catalysed by betaine-aldehyde dehydrogenase: IX87_00895, IX87_05440.

[Reaction sequence 50]
1) Phosphatidate <=> CDP-diacylglycerol. CTP + Phosphatidate <=> Diphosphate + CDP-diacylglycerol (R01799, EC 2.7.7.41). Catalysed by phosphatidate cytidylyltransferase: IX87_21655.
2) CDP-diacylglycerol <=> Phosphatidylserine. CDP-diacylglycerol + L-Serine <=> CMP + Phosphatidylserine (R01800, EC 2.7.8.8). Catalysed by CDP-diacylglycerol---serine O-phosphatidyltransferase: IX87_11800.
3) Phosphatidylserine <=> Phosphatidylethanolamine. Phosphatidylserine <=> Phosphatidylethanolamine + CO2 (R02055, EC 4.1.1.65). Catalysed by phosphatidylserine decarboxylase: IX87_13955.

[Reaction sequence 51]
1) Carbamoyl phosphate + L-Ornithine <=> L-Citrulline. Carbamoyl phosphate + L-Ornithine <=> Orthophosphate + L-Citrulline (R01398, EC 2.1.3.3). Catalysed by ornithine carbamoyltransferase: IX87_21695.
2) L-Citrulline + L-Aspartate <=> N-(L-Arginino)succinate. ATP + L-Citrulline + L-Aspartate <=> AMP + Diphosphate + N-(L-Arginino)succinate (R01954, EC 6.3.4.5). Catalysed by argininosuccinate synthase: IX87_05600.
3) N-(L-Arginino)succinate <=> L-Arginine + Fumarate. N-(L-Arginino)succinate <=> Fumarate + L-Arginine (R01086, EC 4.3.2.1). Catalysed by argininosuccinate lyase: IX87_15845.

[Reaction sequence 52]
1) L-Serine <=> O-Acetyl-L-serine. L-Serine + Acetyl-CoA <=> O-Acetyl-L-serine + CoA (R00586, EC 2.3.1.30). Catalysed by serine O-acetyltransferase: IX87_02915, IX87_03220.
2) O-Acetyl-L-serine + Hydrogen sulfide <=> L-Cysteine. O-Acetyl-L-serine + Hydrogen sulfide <=> L-Cysteine + Acetate (R00897, EC 2.5.1.47). Catalysed by cysteine synthase: IX87_15475.

[Reaction sequence 53]
1) L-Glutamate <=> gamma-L-Glutamyl-L-cysteine. ATP + L-Glutamate + L-Cysteine <=> ADP + Orthophosphate + gamma-L-Glutamyl-L-cysteine (R00894, EC 6.3.2.2). Catalysed by glutamate---cysteine ligase: IX87_13900.
2) gamma-L-Glutamyl-L-cysteine <=> Glutathione. ATP + gamma-L-Glutamyl-L-cysteine + Glycine <=> ADP + Orthophosphate + Glutathione (R00497, EC 6.3.2.3). Catalysed by glutathione synthase: IX87_13715.

[Reaction sequence 54]
1) Benzene <=> Phenol. Benzene + Oxygen + NADH + H+ <=> Phenol + NAD+ + H2O (R10042, EC 1.14.13.244). Catalysed by phenol/toluene 2-monooxygenase (NADH) P3/A3: IX87_04550; phenol/toluene 2-monooxygenase (NADH) P1/A1: IX87_04540; phenol/toluene 2-monooxygenase (NADH) P2/A2: IX87_04545; phenol/toluene 2-monooxygenase (NADH) P4/A4: IX87_04555; phenol/toluene 2-monooxygenase (NADH) P5/A5: IX87_04560; phenol/toluene 2-monooxygenase (NADH) P0/A0: IX87_04535.
2) Phenol <=> Catechol. Phenol + Oxygen + NADH + H+ <=> Catechol + NAD+ + H2O (R10043, EC 1.14.13.244). Catalysed by phenol/toluene 2-monooxygenase (NADH) P3/A3: IX87_04550; phenol/toluene 2-monooxygenase (NADH) P1/A1: IX87_04540; phenol/toluene 2-monooxygenase (NADH) P2/A2: IX87_04545; phenol/toluene 2-monooxygenase (NADH) P4/A4: IX87_04555; phenol/toluene 2-monooxygenase (NADH) P5/A5: IX87_04560; phenol/toluene 2-monooxygenase (NADH) P0/A0: IX87_04535.

[Reaction sequence 55]
1) Anthranilate <=> Catechol. Anthranilate + Oxygen + NADH + H+ <=> Catechol + Ammonia + CO2 + NAD+ (R00823, EC 1.14.12.1). Catalysed by anthranilate 1,2-dioxygenase (deaminating, decarboxylating) large subunit: IX87_19670; anthranilate 1,2-dioxygenase (deaminating, decarboxylating) small subunit: IX87_19665; anthranilate 1,2-dioxygenase reductase component: antC (IX87_19660). Alternatively: Anthranilate + Oxygen + NADPH + H+ <=> Catechol + Ammonia + CO2 + NADP+ (R00825, EC 1.14.12.1). Catalysed by anthranilate 1,2-dioxygenase (deaminating, decarboxylating) large subunit: IX87_19670; anthranilate 1,2-dioxygenase (deaminating, decarboxylating) small subunit: IX87_19665; anthranilate 1,2-dioxygenase reductase component: antC.

[Reaction sequence 56]
1) Acetyl-CoA <=> Acetyl phosphate. Acetyl-CoA + Orthophosphate <=> CoA + Acetyl phosphate (R00230, EC 2.3.1.8). Catalysed by phosphate acetyltransferase: IX87_17010.
2) Acetyl phosphate <=> Acetate. ATP + Acetate <=> ADP + Acetyl phosphate (R00315, EC 2.7.2.1). Catalysed by acetate kinase: IX87_17015.

[Reaction sequence 57]
1) L-Proline <=> (S)-1-Pyrroline-5-carboxylate. L-Proline + Quinone <=> (S)-1-Pyrroline-5-carboxylate + Hydroquinone (R01253, EC 1.5.5.2). Catalysed by RHH-type transcriptional regulator, proline utilization regulon repressor / proline dehydrogenase / delta 1-pyrroline-5-carboxylate dehydrogenase: putA (IX87_02495).
2) (S)-1-Pyrroline-5-carboxylate <=> L-Glutamate 5-semialdehyde. L-Glutamate 5-semialdehyde <=> (S)-1-Pyrroline-5-carboxylate + H2O (R03314). Non-enzymatic.
3) L-Glutamate 5-semialdehyde <=> L-Glutamate. L-Glutamate 5-semialdehyde + NADP+ + H2O <=> L-Glutamate + NADPH + H+ (R13148, EC 1.2.1.88). Catalysed by RHH-type transcriptional regulator, proline utilization regulon repressor / proline dehydrogenase / delta 1-pyrroline-5-carboxylate dehydrogenase: putA.

[Reaction sequence 58 (genes listed for only part of it)]
1) UDP-N-acetyl-alpha-D-glucosamine <=> UDP-3-O-(3-hydroxytetradecanoyl)-N-acetylglucosamine. (3R)-3-Hydroxytetradecanoyl-[acyl-carrier protein] + UDP-N-acetyl-alpha-D-glucosamine <=> Acyl-carrier protein + UDP-3-O-(3-hydroxytetradecanoyl)-N-acetylglucosamine (R04567, EC 2.3.1.129). Catalysed by UDP-N-acetylglucosamine acyltransferase: IX87_21620.
2) UDP-3-O-(3-hydroxytetradecanoyl)-N-acetylglucosamine <=> UDP-3-O-(3-hydroxytetradecanoyl)-D-glucosamine. UDP-3-O-(3-hydroxytetradecanoyl)-N-acetylglucosamine + H2O <=> UDP-3-O-(3-hydroxytetradecanoyl)-D-glucosamine + Acetate (R04587, EC 3.5.1.108). Catalysed by UDP-3-O-[3-hydroxymyristoyl] N-acetylglucosamine deacetylase: IX87_13680.
3) UDP-3-O-(3-hydroxytetradecanoyl)-D-glucosamine <=> UDP-2,3-bis(3-hydroxytetradecanoyl)glucosamine. UDP-3-O-(3-hydroxytetradecanoyl)-D-glucosamine + (3R)-3-Hydroxytetradecanoyl-[acyl-carrier protein] <=> UDP-2,3-bis(3-hydroxytetradecanoyl)glucosamine + Acyl-carrier protein (R04550, EC 2.3.1.191). Catalysed by UDP-3-O-[3-hydroxymyristoyl] glucosamine N-acyltransferase: IX87_21630.
4) UDP-2,3-bis(3-hydroxytetradecanoyl)glucosamine <=> Lipid X. UDP-2,3-bis(3-hydroxytetradecanoyl)glucosamine + H2O <=> UMP + Lipid X (R04549, EC 3.6.1.54). Catalysed by UDP-2,3-diacylglucosamine hydrolase: IX87_06525.
5) UDP-2,3-bis(3-hydroxytetradecanoyl)glucosamine + Lipid X <=> Lipid A disaccharide. UDP-2,3-bis(3-hydroxytetradecanoyl)glucosamine + Lipid X <=> UDP + Lipid A disaccharide (R04606, EC 2.4.1.182). Catalysed by lipid-A-disaccharide synthase: IX87_19185.
6) Lipid A disaccharide <=> 2,3,2'3'-Tetrakis(3-hydroxytetradecanoyl)-D-glucosaminyl-1,6-beta-D-glucosamine 1,4'-bisphosphate. ATP + Lipid A disaccharide <=> ADP + 2,3,2'3'-Tetrakis(3-hydroxytetradecanoyl)-D-glucosaminyl-1,6-beta-D-glucosamine 1,4'-bisphosphate (R04657, EC 2.7.1.130). Catalysed by tetraacyldisaccharide 4'-kinase: IX87_02340.
7) 2,3,2'3'-Tetrakis(3-hydroxytetradecanoyl)-D-glucosaminyl-1,6-beta-D-glucosamine 1,4'-bisphosphate <=> 3-Deoxy-D-manno-octulosonyl-lipid IV(A). 2,3,2'3'-Tetrakis(3-hydroxytetradecanoyl)-D-glucosaminyl-1,6-beta-D-glucosamine 1,4'-bisphosphate + CMP-3-deoxy-D-manno-octulosonate <=> 3-Deoxy-D-manno-octulosonyl-lipid IV(A) + CMP (R04658, EC 2.4.99.12). Catalysed by 3-deoxy-D-manno-octulosonic-acid transferase: IX87_13580.
8) 3-Deoxy-D-manno-octulosonyl-lipid IV(A) <=> KDO2-lipid IVA. 3-Deoxy-D-manno-octulosonyl-lipid IV(A) + CMP-3-deoxy-D-manno-octulosonate <=> KDO2-lipid IVA + CMP (R05074, EC 2.4.99.13). Catalysed by 3-deoxy-D-manno-octulosonic-acid transferase: IX87_13580.
9) KDO2-lipid IVA <=> Lauroyl-KDO2-lipid IV(A). Dodecanoyl-[acyl-carrier protein] + KDO2-lipid IVA <=> Lauroyl-KDO2-lipid IV(A) + Acyl-carrier protein (R05146, EC 2.3.1.241). Catalysed by Kdo2-lipid IVA lauroyltransferase/acyltransferase: IX87_04270, IX87_09555, IX87_16725.
10) Lauroyl-KDO2-lipid IV(A) <=> KDO2-lipid A. Reaction R05075. No gene is listed for this step.

[Reaction sequence 59 (genes listed for only part of it)]
1) L-Aspartate <=> 4-Phospho-L-aspartate. Reaction R00480 (IX87_05125), as in step 1 of reaction sequence 8.
2) 4-Phospho-L-aspartate <=> L-Aspartate 4-semialdehyde. Reaction R02291 (IX87_16705), as in step 2 of reaction sequence 8.
3) L-Aspartate 4-semialdehyde <=> L-Homoserine. Reaction R01773 (IX87_15750, IX87_19445), as in step 3 of reaction sequence 21. Alternatively: Reaction R01775 (IX87_15750, IX87_19445), as in step 3 of reaction sequence 21.
4) L-Homoserine <=> O-Succinyl-L-homoserine. Succinyl-CoA + L-Homoserine <=> CoA + O-Succinyl-L-homoserine (R01777, EC 2.3.1.46). Catalysed by homoserine O-acetyltransferase/O-succinyltransferase: IX87_16960.
5) O-Succinyl-L-homoserine <=> L-Cystathionine. Reaction R03260. No gene is listed for this step.
6) From the product of step 3: L-Homoserine <=> O-Phospho-L-homoserine. Reaction R01771 (IX87_10715, IX87_13095), as in step 4 of reaction sequence 21.
7) O-Phospho-L-homoserine <=> L-Cystathionine. Reaction R13363. No gene is listed for this step.
8) L-Cystathionine <=> L-Homocysteine. L-Cystathionine + H2O <=> L-Homocysteine + Ammonia + Pyruvate (R01286, EC 4.4.1.13). Catalysed by cysteine-S-conjugate beta-lyase: IX87_12150.
9) L-Homocysteine <=> L-Methionine. 5-Methyltetrahydrofolate + L-Homocysteine <=> Tetrahydrofolate + L-Methionine (R00946, EC 2.1.1.13). Catalysed by 5-methyltetrahydrofolate--homocysteine methyltransferase: IX87_00675. Alternatively: 5-Methyltetrahydropteroyltri-L-glutamate + L-Homocysteine <=> Tetrahydropteroyltri-L-glutamate + L-Methionine (R04405, EC 2.1.1.14). Catalysed by 5-methyltetrahydropteroyltriglutamate--homocysteine methyltransferase: IX87_17935.

[Reaction sequence 60 (genes listed for only part of it)]
1) Acetyl-CoA <=> Pyruvate. Reaction R01196 or R10866. No gene is listed for this step.
2) Pyruvate <=> Phosphoenolpyruvate. ATP + Pyruvate + H2O <=> AMP + Phosphoenolpyruvate + Orthophosphate (R00199, EC 2.7.9.2). Catalysed by pyruvate, water dikinase: IX87_06810.
3) Phosphoenolpyruvate <=> Oxaloacetate. Orthophosphate + Oxaloacetate <=> H2O + Phosphoenolpyruvate + CO2 (R00345, EC 4.1.1.31). Catalysed by phosphoenolpyruvate carboxylase: IX87_14290.
4) Oxaloacetate <=> (S)-Malate. Reaction R00342 (IX87_11825), as in step 10 of reaction sequence 3.
5) (S)-Malate <=> Fumarate. Reaction R01082 (IX87_17005, IX87_21745), as in step 9 of reaction sequence 3.
6) Fumarate <=> Succinate. Reaction R02164 (IX87_10110, sdhB, IX87_10120, IX87_10115), as in step 8 of reaction sequence 3.
7) Succinate <=> Succinyl-CoA. Reaction R00405 (IX87_10080, sucC), as in step 7 of reaction sequence 3.
8) Succinyl-CoA <=> 2-Oxoglutarate. Reaction R01197. No gene is listed for this step.
9) 2-Oxoglutarate <=> Isocitrate. Reaction R00267 (IX87_09050, IX87_09060), as in step 3 of reaction sequence 3.
10) Isocitrate <=> cis-Aconitate. Reaction R01900 (IX87_17285, IX87_06625), as in step 2 of reaction sequence 3.
11) cis-Aconitate <=> Citrate. Reaction R01325 (IX87_17285, IX87_06625), as in step 2 of reaction sequence 3.
12) Citrate <=> (3S)-Citryl-CoA. Reaction R01322. No gene is listed for this step.
13) (3S)-Citryl-CoA <=> Oxaloacetate + Acetyl-CoA. Reaction R00354. No gene is listed for this step.

[Reaction sequence 61]
1) Phenylacetic acid <=> Phenylacetyl-CoA. ATP + Phenylacetic acid + CoA <=> AMP + Diphosphate + Phenylacetyl-CoA (R02539, EC 6.2.1.30). Catalysed by phenylacetate-CoA ligase: IX87_03725.
2) Phenylacetyl-CoA <=> 2-(1,2-Epoxy-1,2-dihydrophenyl)acetyl-CoA. Phenylacetyl-CoA + Oxygen + NADPH + H+ <=> 2-(1,2-Epoxy-1,2-dihydrophenyl)acetyl-CoA + H2O + NADP+ (R09838, EC 1.14.13.149). Catalysed by ring-1,2-phenylacetyl-CoA epoxidase subunit PaaA: paaA (IX87_03770); ring-1,2-phenylacetyl-CoA epoxidase subunit PaaB: paaB (IX87_03765); ring-1,2-phenylacetyl-CoA epoxidase subunit PaaC: IX87_03760; ring-1,2-phenylacetyl-CoA epoxidase subunit PaaD: IX87_03755; ring-1,2-phenylacetyl-CoA epoxidase subunit PaaE: IX87_03750.

This pathway is Metabolic pathways - Acinetobacter baumannii AB030.
KEGG pathway abau01100
